One subsystem of Male whole body metabolic reconstruction, Harvey. (Digital-Metabolic-Twin-Centre/gpuGEM), a genome-scale metabolic model of Homo sapiens: 47122 reactions and 439 genes (part 184 of 230).
The model file names no subsystems; reactions are grouped by the subsystem or pathway that their identifiers have in BiGG, VMH, KEGG or MetaCyc, so a group may be only a fragment of its pathway.

reaction | equation | compartment | EC | gene rule | PMID
Spleen_GDPtg | Spleen_gdp [cytosol] ⇌ Spleen_gdp [Golgi apparatus] | several | - | - | -
Spleen_r0840 | Spleen_r5p [cytosol] ⇌ Spleen_r5p [endoplasmic reticulum] | several | - | - | -
Spleen_r0841 | Spleen_ru5p_D [cytosol] ⇌ Spleen_ru5p_D [endoplasmic reticulum] | several | - | - | -
Spleen_r0954 | Spleen_mev_R [cytosol] ⇌ Spleen_mev_R [compartment x] | several | - | SLC16A1 | -
Spleen_r1030 | Spleen_C02470 [cytosol] ⇌ Spleen_C02470 [extracellular space] | several | - | - | -
Spleen_r1051 | Spleen_chsterol [compartment l] ⇌ Spleen_chsterol [endoplasmic reticulum] | several | - | - | -
Spleen_r1117 | Spleen_dtmp [cytosol] ⇌ Spleen_dtmp [mitochondrion] | several | - | - | -
Spleen_r1429 | Spleen_glyc3p [cytosol] ⇌ Spleen_glyc3p [compartment x] | several | - | - | -
Spleen_r1467 | Spleen_odecoa [cytosol] ⇌ Spleen_odecoa [mitochondrion] | several | - | - | -
Spleen_r1468 | Spleen_hdcoa [cytosol] ⇌ Spleen_hdcoa [mitochondrion] | several | - | - | -
Spleen_r1493 | Spleen_gthrd [cytosol] → Spleen_gthrd [extracellular space] | several | - | - | -
Spleen_r2534 | Spleen_thr_L [extracellular space] ⇌ Spleen_thr_L [cytosol] | several | - | SLC43A1 | -
Spleen_r2534[bpS] | Spleen_thr_L [cytosol] → Spleen_thr_L [bpS] | several | - | SLC43A1 | -
Spleen_EX_thr_L[bpS]_[bp] | Spleen_thr_L [bpS] → thr_L [bp] | several | - | - | -
Spleen_C4tmc | Spleen_c4crn [cytosol] ⇌ Spleen_c4crn [mitochondrion] | several | - | SLC25A20 | -
Spleen_C9BRxtc | Spleen_dmnoncrn [compartment x] ⇌ Spleen_dmnoncrn [cytosol] | several | - | SLC25A20 | -
Spleen_SUBEACtx | Spleen_subeac [compartment x] ⇌ Spleen_subeac [cytosol] | several | - | - | -
Spleen_SUBERCACT | Spleen_c8dc [compartment x] ⇌ Spleen_c8dc [cytosol] | several | - | SLC25A20 | -
Spleen_PCHOLHSTDe | Spleen_pchol_hs [cytosol] → Spleen_pchol_hs [extracellular space] | several | - | - | -
Spleen_AHCYStd | Spleen_ahcys [mitochondrion] ⇌ Spleen_ahcys [cytosol] | several | - | - | -
Spleen_AHCYSte | Spleen_ahcys [extracellular space] ⇌ Spleen_ahcys [cytosol] | several | - | - | -
Spleen_ALA_DTDe | Spleen_ala_D [cytosol] → Spleen_ala_D [extracellular space] | several | - | - | -
Spleen_AMETtd | Spleen_amet [cytosol] ⇌ Spleen_amet [mitochondrion] | several | - | - | -
Spleen_Coqe | Spleen_q10 [extracellular space] ⇌ Spleen_q10 [cytosol] | several | - | - | -
Spleen_DATPtm | Spleen_datp [cytosol] → Spleen_datp [mitochondrion] | several | - | - | -
Spleen_DCTPtm | Spleen_dctp [cytosol] → Spleen_dctp [mitochondrion] | several | - | - | -
Spleen_DHAPtc | Spleen_dhap [mitochondrion] → Spleen_dhap [cytosol] | several | - | - | -
Spleen_PTCRTD | Spleen_ptrc [extracellular space] ⇌ Spleen_ptrc [cytosol] | several | - | - | -
Spleen_TAURCHAe | Spleen_taur [cytosol] → Spleen_taur [extracellular space] | several | - | - | -
Spleen_5MTAte | Spleen_5mta [extracellular space] ⇌ Spleen_5mta [cytosol] | several | - | - | -
Spleen_AICARte | Spleen_aicar [extracellular space] ⇌ Spleen_aicar [cytosol] | several | - | - | -
Spleen_IDOURte | Spleen_idour [extracellular space] ⇌ Spleen_idour [cytosol] | several | - | - | -
Spleen_KYNATEtr2 | Spleen_kynate [extracellular space] ⇌ Spleen_kynate [cytosol] | several | - | - | -
Spleen_3ANTHRNtr | Spleen_3hanthrn [cytosol] ⇌ Spleen_3hanthrn [extracellular space] | several | - | - | -
Spleen_GLCURtr | Spleen_glcur [extracellular space] ⇌ Spleen_glcur [cytosol] | several | - | - | -
Spleen_XMPtr | Spleen_xmp [extracellular space] ⇌ Spleen_xmp [cytosol] | several | - | - | -
Spleen_3PGtr | Spleen_3pg [extracellular space] ⇌ Spleen_3pg [cytosol] | several | - | - | -
Spleen_UDPGLCURtr | Spleen_udpglcur [extracellular space] ⇌ Spleen_udpglcur [cytosol] | several | - | - | -
Spleen_UDPGLCAtg | Spleen_udpglcur [Golgi apparatus] + Spleen_ump [cytosol] ⇌ Spleen_udpglcur [cytosol] + Spleen_ump [Golgi apparatus] | several | - | - | -
Spleen_r2519 | Spleen_udpglcur [cytosol] ⇌ Spleen_udpglcur [endoplasmic reticulum] | several | - | - | -
Spleen_UDPGALtg | Spleen_udpgal [cytosol] + Spleen_ump [Golgi apparatus] ⇌ Spleen_udpgal [Golgi apparatus] + Spleen_ump [cytosol] | several | - | SLC35A2 | -
Spleen_UDPXYLter | Spleen_ump [endoplasmic reticulum] + Spleen_udpxyl [cytosol] ⇌ Spleen_ump [cytosol] + Spleen_udpxyl [endoplasmic reticulum] | several | - | - | -
Spleen_UDPXYLtg | Spleen_ump [Golgi apparatus] + Spleen_udpxyl [cytosol] ⇌ Spleen_ump [cytosol] + Spleen_udpxyl [Golgi apparatus] | several | - | SLC35B4 | -
Spleen_UGALNACtg | Spleen_ump [Golgi apparatus] + Spleen_udpacgal [cytosol] ⇌ Spleen_udpacgal [Golgi apparatus] + Spleen_ump [cytosol] | several | - | SLC35A2 | -
Spleen_UGLCNACtg | Spleen_uacgam [cytosol] + Spleen_ump [Golgi apparatus] ⇌ Spleen_uacgam [Golgi apparatus] + Spleen_ump [cytosol] | several | - | SLC35D2 | -
Spleen_UMPtr | Spleen_ump [cytosol] ⇌ Spleen_ump [endoplasmic reticulum] | several | - | - | -
Spleen_HMR_6385 | Spleen_udpgal [cytosol] + Spleen_ump [endoplasmic reticulum] → Spleen_ump [cytosol] + Spleen_udpgal [endoplasmic reticulum] | several | - | SLC35A2 | -
Spleen_OROT5Ptr | Spleen_orot5p [extracellular space] ⇌ Spleen_orot5p [cytosol] | several | - | - | -
Spleen_AVITE1t | Spleen_avite1 [extracellular space] → Spleen_avite1 [cytosol] | several | - | SCARB1 and NPC1L1 | -
Spleen_4AABUTNt | Spleen_4aabutn [extracellular space] ⇌ Spleen_4aabutn [cytosol] | several | - | - | -
Spleen_ACLYSt | Spleen_aclys [cytosol] ⇌ Spleen_aclys [extracellular space] | several | - | - | -
Spleen_ALLTNt | Spleen_alltn [cytosol] ⇌ Spleen_alltn [extracellular space] | several | - | - | -
Spleen_GLYC_Rt | Spleen_glyc_R [cytosol] ⇌ Spleen_glyc_R [extracellular space] | several | - | - | -
Spleen_LTHSTRLt | Spleen_lthstrl [cytosol] ⇌ Spleen_lthstrl [extracellular space] | several | - | - | -
Spleen_MEV_Rt | Spleen_mev_R [cytosol] ⇌ Spleen_mev_R [extracellular space] | several | - | - | -
Spleen_pac | Spleen_pac [cytosol] ⇌ Spleen_pac [extracellular space] | several | - | - | -
Spleen_URCANt | Spleen_urcan [cytosol] ⇌ Spleen_urcan [extracellular space] | several | - | - | -
Spleen_EX_urcan(e)_[bc] | Spleen_urcan [extracellular space] ⇌ urcan [bc] | several | - | - | -
Colon_EX_urcan(e)_[bc] | urcan [bc] → Colon_urcan [extracellular space] | several | - | - | -
Kidney_EX_urcan(e)_[bc] | urcan [bc] → Kidney_urcan [extracellular space] | several | - | - | -
Kidney_EX_urcan(e)_[u] | Kidney_urcan [extracellular space] → urcan [compartment u] | several | - | - | -
Kidney_EX_urcan(e)_[bcK] | Kidney_urcan [extracellular space] → Kidney_urcan [bcK] | several | - | - | -
Kidney_EX_urcan[bcK]_[bc] | Kidney_urcan [bcK] → urcan [bc] | several | - | - | -
Muscle_EX_urcan(e)_[bc] | Muscle_urcan [extracellular space] ⇌ urcan [bc] | several | - | - | -
Adipocytes_EX_urcan(e)_[bc] | Adipocytes_urcan [extracellular space] ⇌ urcan [bc] | several | - | - | -
Heart_EX_urcan(e)_[bc] | Heart_urcan [extracellular space] ⇌ urcan [bc] | several | - | - | -
Prostate_EX_urcan(e)_[bc] | Prostate_urcan [extracellular space] ⇌ urcan [bc] | several | - | - | -
Spleen_RETINALt | Spleen_retinal [cytosol] ⇌ Spleen_retinal [extracellular space] | several | - | - | -
Spleen_LEULEUt | Spleen_leuleu [cytosol] ⇌ Spleen_leuleu [extracellular space] | several | - | - | -
Spleen_LHCYSTINt | Spleen_Lhcystin [cytosol] ⇌ Spleen_Lhcystin [extracellular space] | several | - | - | -
Spleen_EX_Lhcystin(e)_[bc] | Spleen_Lhcystin [extracellular space] ⇌ Lhcystin [bc] | several | - | - | -
Gall_EX_Lhcystin(e)_[bc] | Lhcystin [bc] → Gall_Lhcystin [extracellular space] | several | - | - | -
Lung_EX_Lhcystin(e)_[bc] | Lung_Lhcystin [extracellular space] ⇌ Lhcystin [bc] | several | - | - | -
Muscle_EX_Lhcystin(e)_[bc] | Muscle_Lhcystin [extracellular space] ⇌ Lhcystin [bc] | several | - | - | -
Retina_EX_Lhcystin(e)_[bc] | Retina_Lhcystin [extracellular space] ⇌ Lhcystin [bc] | several | - | - | -
Heart_EX_Lhcystin(e)_[bc] | Heart_Lhcystin [extracellular space] ⇌ Lhcystin [bc] | several | - | - | -
Pthyroidgland_EX_Lhcystin(e)_[bc] | Pthyroidgland_Lhcystin [extracellular space] ⇌ Lhcystin [bc] | several | - | - | -
Kidney_EX_Lhcystin(e)_[bc] | Lhcystin [bc] → Kidney_Lhcystin [extracellular space] | several | - | - | -
Kidney_EX_Lhcystin(e)_[bcK] | Kidney_Lhcystin [extracellular space] → Kidney_Lhcystin [bcK] | several | - | - | -
Kidney_EX_Lhcystin[bcK]_[bc] | Kidney_Lhcystin [bcK] → Lhcystin [bc] | several | - | - | -
BBB_LHCYSTIN[CSF]upt | Lhcystin [bc] → Lhcystin [csf] | several | - | - | -
Brain_EX_Lhcystin(e)_[csf] | Brain_Lhcystin [extracellular space] ⇌ Lhcystin [csf] | several | - | - | -
BBB_LHCYSTIN[CSF]exp | Lhcystin [csf] → Lhcystin [bc] | several | - | - | -
Skin_EX_Lhcystin(e)_[bc] | Skin_Lhcystin [extracellular space] ⇌ Lhcystin [bc] | several | - | - | -
Agland_EX_Lhcystin(e)_[bc] | Agland_Lhcystin [extracellular space] ⇌ Lhcystin [bc] | several | - | - | -
Stomach_EX_Lhcystin(e)_[bc] | Stomach_Lhcystin [extracellular space] ⇌ Lhcystin [bc] | several | - | - | -
Prostate_EX_Lhcystin(e)_[bc] | Prostate_Lhcystin [extracellular space] ⇌ Lhcystin [bc] | several | - | - | -
Nkcells_EX_Lhcystin(e)_[bc] | Nkcells_Lhcystin [extracellular space] ⇌ Lhcystin [bc] | several | - | - | -
Monocyte_EX_Lhcystin(e)_[bc] | Monocyte_Lhcystin [extracellular space] ⇌ Lhcystin [bc] | several | - | - | -
Kidney_EX_Lhcystin(e)_[u] | Kidney_Lhcystin [extracellular space] → Lhcystin [compartment u] | several | - | - | -
Spleen_PA_HStm | Spleen_pa_hs [cytosol] ⇌ Spleen_pa_hs [mitochondrion] | several | - | - | -
Spleen_MMALtm | Spleen_HC00900 [mitochondrion] ⇌ Spleen_HC00900 [cytosol] | several | - | - | -
Spleen_F1Ate | Spleen_f1a [extracellular space] ⇌ Spleen_f1a [compartment l] | several | - | - | -
Spleen_3HPPtm | Spleen_3hpp [cytosol] ⇌ Spleen_3hpp [mitochondrion] | several | - | - | -
Spleen_LTHSTRLtr | Spleen_lthstrl [cytosol] ⇌ Spleen_lthstrl [endoplasmic reticulum] | several | - | - | -
Spleen_DXTRNt | Spleen_dxtrn [cytosol] ⇌ Spleen_dxtrn [extracellular space] | several | - | - | -
Spleen_CO2t | Spleen_co2 [extracellular space] ⇌ Spleen_co2 [cytosol] | several | - | - | -
Spleen_CO2ter | Spleen_co2 [cytosol] ⇌ Spleen_co2 [endoplasmic reticulum] | several | - | - | -
Spleen_CO2tg | Spleen_co2 [cytosol] ⇌ Spleen_co2 [Golgi apparatus] | several | - | - | -
Spleen_CO2tp | Spleen_co2 [cytosol] ⇌ Spleen_co2 [compartment x] | several | - | - | -
Spleen_CO2tm | Spleen_co2 [cytosol] ⇌ Spleen_co2 [mitochondrion] | several | - | - | -
Spleen_GLXte | Spleen_glx [cytosol] → Spleen_glx [extracellular space] | several | - | - | -
Spleen_EX_glx(e)_[bc] | Spleen_glx [extracellular space] ⇌ glx [bc] | several | - | - | -
Kidney_EX_glx(e)_[bc] | glx [bc] → Kidney_glx [extracellular space] | several | - | - | -
Kidney_EX_glx(e)_[u] | Kidney_glx [extracellular space] → glx [compartment u] | several | - | - | -
Kidney_EX_glx(e)_[bcK] | Kidney_glx [extracellular space] → Kidney_glx [bcK] | several | - | - | -
Kidney_EX_glx[bcK]_[bc] | Kidney_glx [bcK] → glx [bc] | several | - | - | -
Muscle_EX_glx(e)_[bc] | Muscle_glx [extracellular space] ⇌ glx [bc] | several | - | - | -
BBB_GLX[CSF]upt | glx [bc] → glx [csf] | several | - | - | -
BBB_GLX[CSF]exp | glx [csf] → glx [bc] | several | - | - | -
Spleen_SPHMYLN1824_hs_SECt | Spleen_sphmyln1824_hs [cytosol] → Spleen_sphmyln1824_hs [extracellular space] | several | - | - | -
Spleen_N8ASPMDte | Spleen_n8aspmd [cytosol] ⇌ Spleen_n8aspmd [extracellular space] | several | - | SLC22A1 | -
Spleen_CE2705t | Spleen_CE2705 [extracellular space] ⇌ Spleen_CE2705 [cytosol] | several | - | SLC29A2 or SLC29A1 | -
Spleen_13DAMPPte | Spleen_13dampp [cytosol] ⇌ Spleen_13dampp [extracellular space] | several | - | SLC22A1 or SLC22A2 or SLC22A3 | -
Spleen_EX_13dampp(e)_[bc] | Spleen_13dampp [extracellular space] ⇌ 13dampp [bc] | several | - | - | -
Kidney_EX_13dampp(e)_[bc] | 13dampp [bc] → Kidney_13dampp [extracellular space] | several | - | - | -
Kidney_EX_13dampp(e)_[u] | Kidney_13dampp [extracellular space] → 13dampp [compartment u] | several | - | - | -
Kidney_EX_13dampp(e)_[bcK] | Kidney_13dampp [extracellular space] → Kidney_13dampp [bcK] | several | - | - | -
Kidney_EX_13dampp[bcK]_[bc] | Kidney_13dampp [bcK] → 13dampp [bc] | several | - | - | -
Urinarybladder_EX_13dampp(e)_[bc] | Urinarybladder_13dampp [extracellular space] ⇌ 13dampp [bc] | several | - | - | -
Spleen_4HBZtm | Spleen_4hbz [mitochondrion] ⇌ Spleen_4hbz [cytosol] | several | - | - | -
Spleen_4HBZte | Spleen_4hbz [cytosol] → Spleen_4hbz [extracellular space] | several | - | - | -
Spleen_EX_4hbz(e)_[bc] | Spleen_4hbz [extracellular space] ⇌ 4hbz [bc] | several | - | - | -
Kidney_EX_4hbz(e)_[bc] | 4hbz [bc] → Kidney_4hbz [extracellular space] | several | - | - | -
Kidney_EX_4hbz(e)_[u] | Kidney_4hbz [extracellular space] → 4hbz [compartment u] | several | - | - | -
Kidney_EX_4hbz(e)_[bcK] | Kidney_4hbz [extracellular space] → Kidney_4hbz [bcK] | several | - | - | -
Kidney_EX_4hbz[bcK]_[bc] | Kidney_4hbz [bcK] → 4hbz [bc] | several | - | - | -
BBB_4HBZ[CSF]upt | 4hbz [bc] → 4hbz [csf] | several | - | - | -
BBB_4HBZ[CSF]exp | 4hbz [csf] → 4hbz [bc] | several | - | - | -
Agland_EX_4hbz(e)_[bc] | Agland_4hbz [extracellular space] ⇌ 4hbz [bc] | several | - | - | -
Liver_EX_4hbz(e)_[bc] | Liver_4hbz [extracellular space] ⇌ 4hbz [bc] | several | - | - | -
Spleen_PPBNGte | Spleen_ppbng [cytosol] ⇌ Spleen_ppbng [extracellular space] | several | - | - | -
Spleen_AMETAMte | Spleen_ametam [cytosol] ⇌ Spleen_ametam [extracellular space] | several | - | - | -
Spleen_XYLUDte | Spleen_xylu_D [cytosol] ⇌ Spleen_xylu_D [extracellular space] | several | - | - | -
Spleen_GLCNte | Spleen_glcn [cytosol] ⇌ Spleen_glcn [extracellular space] | several | - | - | -
Spleen_FDPte | Spleen_fdp [cytosol] ⇌ Spleen_fdp [extracellular space] | several | - | - | -
Spleen_CE5629t | Spleen_CE5629 [cytosol] ⇌ Spleen_CE5629 [extracellular space] | several | - | - | -
Spleen_CRMte | Spleen_crm_hs [extracellular space] ⇌ Spleen_crm_hs [cytosol] | several | - | - | -
Spleen_CERT1rt | Spleen_crm_hs [cytosol] ⇌ Spleen_crm_hs [endoplasmic reticulum] | several | - | CERT1 | -
Spleen_GA1tl | Spleen_ga1_hs [extracellular space] → Spleen_ga1_hs [compartment l] | several | - | - | -
Spleen_THCRMtl | Spleen_thcrm_hs [cytosol] → Spleen_thcrm_hs [compartment l] | several | - | - | -
Spleen_DHCRMtg | Spleen_dhcrm_hs [cytosol] → Spleen_dhcrm_hs [Golgi apparatus] | several | - | - | -
Spleen_GALSIDEter | Spleen_galside_hs [cytosol] ⇌ Spleen_galside_hs [endoplasmic reticulum] | several | - | - | -
Spleen_HMR_1311 | Spleen_prostgh2 [cytosol] ⇌ Spleen_prostgh2 [endoplasmic reticulum] | several | - | - | -
Spleen_HMR_3106 | Spleen_accoa [cytosol] ⇌ Spleen_accoa [compartment x] | several | - | - | -
Spleen_HMR_3953 | Spleen_6pgc [cytosol] ⇌ Spleen_6pgc [endoplasmic reticulum] | several | - | - | -
Spleen_HMR_4756 | Spleen_ppp9 [cytosol] ⇌ Spleen_ppp9 [mitochondrion] | several | - | ABCB6 | -
Spleen_HMR_6617 | Spleen_trdrd [cytosol] ⇌ Spleen_trdrd [nucleus] | several | - | - | -
Spleen_HMR_6619 | Spleen_trdox [cytosol] ⇌ Spleen_trdox [nucleus] | several | - | - | -
Spleen_HMR_7198 | Spleen_Ser_Gly_Ala_X_Gly [compartment l] ⇌ Spleen_Ser_Gly_Ala_X_Gly [endoplasmic reticulum] | several | - | - | -
Spleen_HMR_7949 | Spleen_chsterols [cytosol] ⇌ Spleen_chsterols [endoplasmic reticulum] | several | - | - | -
Spleen_HMR_9627 | Spleen_galgluside_hs [endoplasmic reticulum] ⇌ Spleen_galgluside_hs [cytosol] | several | - | - | -
Spleen_GALGLUSIDEtg | Spleen_galgluside_hs [cytosol] ⇌ Spleen_galgluside_hs [Golgi apparatus] | several | - | - | -
Spleen_GALGLUSIDEtl | Spleen_galgluside_hs [cytosol] ⇌ Spleen_galgluside_hs [compartment l] | several | - | - | -
Spleen_HMR_9638 | Spleen_4abutn [cytosol] ⇌ Spleen_4abutn [extracellular space] | several | - | - | -
Spleen_HMR_9680 | Spleen_oaa [compartment x] ⇌ Spleen_oaa [cytosol] | several | - | - | -
Spleen_3HPPt[bpS] | Spleen_3hpp [cytosol] ⇌ Spleen_3hpp [bpS] | several | - | - | -
Spleen_EX_3hpp[bpS]_[bp] | Spleen_3hpp [bpS] → 3hpp [bp] | several | - | - | -
Spleen_ESTRADIOLt[bpS] | Spleen_estradiol [bpS] ⇌ Spleen_estradiol [cytosol] | several | - | - | -
Spleen_ESTRADIOLt | Spleen_estradiol [extracellular space] ⇌ Spleen_estradiol [cytosol] | several | - | - | -
Spleen_SPHGNSte[bpS] | Spleen_sphings [cytosol] ⇌ Spleen_sphings [bpS] | several | - | - | -
Spleen_EX_sphings[bpS]_[bp] | Spleen_sphings [bpS] → sphings [bp] | several | - | - | -
Spleen_SPHGNte[bpS] | Spleen_sphgn [bpS] ⇌ Spleen_sphgn [cytosol] | several | - | - | -
Spleen_SPHGNtg | Spleen_sphgn [cytosol] ⇌ Spleen_sphgn [Golgi apparatus] | several | - | - | -
Spleen_SPHGNte | Spleen_sphgn [extracellular space] ⇌ Spleen_sphgn [cytosol] | several | - | - | -
Spleen_EX_estradiol[bpS]_[bp] | Spleen_estradiol [bpS] → estradiol [bp] | several | - | - | -
Spleen_EX_gal[bpS]_[bp] | Spleen_gal [bpS] → gal [bp] | several | - | - | -
Spleen_EX_sphgn[bpS]_[bp] | Spleen_sphgn [bpS] → sphgn [bp] | several | - | - | -
Spleen_EX_h2o2(e)_[bc] | Spleen_h2o2 [extracellular space] ⇌ h2o2 [bc] | several | - | - | -
Spleen_EX_leuktrB4(e)_[bc] | Spleen_leuktrB4 [extracellular space] ⇌ leuktrB4 [bc] | several | - | - | -
Colon_EX_leuktrB4(e)_[bc] | leuktrB4 [bc] → Colon_leuktrB4 [extracellular space] | several | - | - | -
Kidney_EX_leuktrB4(e)_[bc] | leuktrB4 [bc] → Kidney_leuktrB4 [extracellular space] | several | - | - | -
Kidney_LEUKTRB4t | Kidney_leuktrB4 [extracellular space] ⇌ Kidney_leuktrB4 [cytosol] | several | - | SLC22A10 | -
Kidney_HMR_1104 | Kidney_leuktrB4 [cytosol] ⇌ Kidney_leuktrB4 [compartment x] | several | - | - | -
Kidney_EX_leuktrB4(e)_[u] | Kidney_leuktrB4 [extracellular space] → leuktrB4 [compartment u] | several | - | - | -
Kidney_EX_leuktrB4(e)_[bcK] | Kidney_leuktrB4 [extracellular space] → Kidney_leuktrB4 [bcK] | several | - | - | -
Kidney_EX_leuktrB4[bcK]_[bc] | Kidney_leuktrB4 [bcK] → leuktrB4 [bc] | several | - | - | -
BBB_LEUKTRB4[CSF]upt | leuktrB4 [bc] → leuktrB4 [csf] | several | - | - | -
Brain_EX_leuktrB4(e)_[csf] | Brain_leuktrB4 [extracellular space] ⇌ leuktrB4 [csf] | several | - | - | -
Scord_EX_leuktrB4(e)_[csf] | Scord_leuktrB4 [extracellular space] ⇌ leuktrB4 [csf] | several | - | - | -
BBB_LEUKTRB4[CSF]exp | leuktrB4 [csf] → leuktrB4 [bc] | several | - | - | -
Lung_EX_leuktrB4(e)_[bc] | Lung_leuktrB4 [extracellular space] ⇌ leuktrB4 [bc] | several | - | - | -
Skin_EX_leuktrB4(e)_[bc] | Skin_leuktrB4 [extracellular space] ⇌ leuktrB4 [bc] | several | - | - | -
Adipocytes_EX_leuktrB4(e)_[bc] | Adipocytes_leuktrB4 [extracellular space] ⇌ leuktrB4 [bc] | several | - | - | -
Retina_EX_leuktrB4(e)_[bc] | Retina_leuktrB4 [extracellular space] ⇌ leuktrB4 [bc] | several | - | - | -
Agland_EX_leuktrB4(e)_[bc] | Agland_leuktrB4 [extracellular space] ⇌ leuktrB4 [bc] | several | - | - | -
Urinarybladder_EX_leuktrB4(e)_[bc] | Urinarybladder_leuktrB4 [extracellular space] ⇌ leuktrB4 [bc] | several | - | - | -
Thyroidgland_EX_leuktrB4(e)_[bc] | Thyroidgland_leuktrB4 [extracellular space] ⇌ leuktrB4 [bc] | several | - | - | -
Pthyroidgland_EX_leuktrB4(e)_[bc] | Pthyroidgland_leuktrB4 [extracellular space] ⇌ leuktrB4 [bc] | several | - | - | -
Stomach_EX_leuktrB4(e)_[bc] | Stomach_leuktrB4 [extracellular space] ⇌ leuktrB4 [bc] | several | - | - | -
Testis_EX_leuktrB4(e)_[bc] | Testis_leuktrB4 [extracellular space] ⇌ leuktrB4 [bc] | several | - | - | -
Prostate_EX_leuktrB4(e)_[bc] | Prostate_leuktrB4 [extracellular space] ⇌ leuktrB4 [bc] | several | - | - | -
Bcells_EX_leuktrB4(e)_[bc] | Bcells_leuktrB4 [extracellular space] ⇌ leuktrB4 [bc] | several | - | - | -
CD4Tcells_EX_leuktrB4(e)_[bc] | CD4Tcells_leuktrB4 [extracellular space] ⇌ leuktrB4 [bc] | several | - | - | -
Nkcells_EX_leuktrB4(e)_[bc] | Nkcells_leuktrB4 [extracellular space] ⇌ leuktrB4 [bc] | several | - | - | -
Monocyte_EX_leuktrB4(e)_[bc] | Monocyte_leuktrB4 [extracellular space] ⇌ leuktrB4 [bc] | several | - | - | -
Platelet_EX_leuktrB4(e)_[bc] | Platelet_leuktrB4 [extracellular space] ⇌ leuktrB4 [bc] | several | - | - | -
Liver_EX_leuktrB4(e)_[bc] | Liver_leuktrB4 [extracellular space] ⇌ leuktrB4 [bc] | several | - | - | -
RBC_EX_leuktrB4(e)_[bc] | RBC_leuktrB4 [extracellular space] ⇌ leuktrB4 [bc] | several | - | - | -
Spleen_EX_prostgd2(e)_[bc] | Spleen_prostgd2 [extracellular space] ⇌ prostgd2 [bc] | several | - | - | -
Retina_EX_prostgd2(e)_[bc] | Retina_prostgd2 [extracellular space] ⇌ prostgd2 [bc] | several | - | - | -
Pthyroidgland_EX_prostgd2(e)_[bc] | Pthyroidgland_prostgd2 [extracellular space] ⇌ prostgd2 [bc] | several | - | - | -
Prostate_EX_prostgd2(e)_[bc] | Prostate_prostgd2 [extracellular space] ⇌ prostgd2 [bc] | several | - | - | -
Kidney_EX_prostgd2(e)_[bc] | prostgd2 [bc] → Kidney_prostgd2 [extracellular space] | several | - | - | -
Kidney_EX_prostgd2(e)_[bcK] | Kidney_prostgd2 [extracellular space] → Kidney_prostgd2 [bcK] | several | - | - | -
Kidney_EX_prostgd2[bcK]_[bc] | Kidney_prostgd2 [bcK] → prostgd2 [bc] | several | - | - | -
BBB_PROSTGD2[CSF]upt | prostgd2 [bc] → prostgd2 [csf] | several | - | - | -
BBB_PROSTGD2[CSF]exp | prostgd2 [csf] → prostgd2 [bc] | several | - | - | -
Monocyte_EX_prostgd2(e)_[bc] | Monocyte_prostgd2 [extracellular space] ⇌ prostgd2 [bc] | several | - | - | -
Colon_EX_prostgd2(e)_[bc] | prostgd2 [bc] → Colon_prostgd2 [extracellular space] | several | - | - | -
Liver_EX_prostgd2(e)_[bc] | Liver_prostgd2 [extracellular space] ⇌ prostgd2 [bc] | several | - | - | -
Kidney_EX_prostgd2(e)_[u] | Kidney_prostgd2 [extracellular space] → prostgd2 [compartment u] | several | - | - | -
Spleen_EX_Rtotal(e)_[bc] | Spleen_Rtotal [extracellular space] ⇌ Rtotal [bc] | several | - | - | -
BBB_RTOTAL[CSF]upt | Rtotal [bc] → Rtotal [csf] | several | - | - | -
Brain_EX_Rtotal(e)_[csf] | Brain_Rtotal [extracellular space] ⇌ Rtotal [csf] | several | - | - | -
Scord_EX_Rtotal(e)_[csf] | Scord_Rtotal [extracellular space] ⇌ Rtotal [csf] | several | - | - | -
BBB_RTOTAL[CSF]exp | Rtotal [csf] → Rtotal [bc] | several | - | - | -
Lung_EX_Rtotal(e)_[bc] | Lung_Rtotal [extracellular space] ⇌ Rtotal [bc] | several | - | - | -
Muscle_EX_Rtotal(e)_[bc] | Muscle_Rtotal [extracellular space] ⇌ Rtotal [bc] | several | - | - | -
Skin_EX_Rtotal(e)_[bc] | Skin_Rtotal [extracellular space] ⇌ Rtotal [bc] | several | - | - | -
Heart_EX_Rtotal(e)_[bc] | Heart_Rtotal [extracellular space] ⇌ Rtotal [bc] | several | - | - | -
Bcells_EX_Rtotal(e)_[bc] | Bcells_Rtotal [extracellular space] ⇌ Rtotal [bc] | several | - | - | -
Monocyte_EX_Rtotal(e)_[bc] | Monocyte_Rtotal [extracellular space] ⇌ Rtotal [bc] | several | - | - | -
Platelet_EX_Rtotal(e)_[bc] | Platelet_Rtotal [extracellular space] ⇌ Rtotal [bc] | several | - | - | -
Kidney_EX_Rtotal(e)_[bc] | Rtotal [bc] → Kidney_Rtotal [extracellular space] | several | - | - | -
Kidney_EX_Rtotal(e)_[bcK] | Kidney_Rtotal [extracellular space] → Kidney_Rtotal [bcK] | several | - | - | -
Kidney_EX_Rtotal[bcK]_[bc] | Kidney_Rtotal [bcK] → Rtotal [bc] | several | - | - | -
Liver_EX_Rtotal(e)_[bc] | Liver_Rtotal [extracellular space] ⇌ Rtotal [bc] | several | - | - | -
Adipocytes_EX_Rtotal(e)_[bc] | Adipocytes_Rtotal [extracellular space] ⇌ Rtotal [bc] | several | - | - | -
Agland_EX_Rtotal(e)_[bc] | Agland_Rtotal [extracellular space] ⇌ Rtotal [bc] | several | - | - | -
Thyroidgland_EX_Rtotal(e)_[bc] | Thyroidgland_Rtotal [extracellular space] ⇌ Rtotal [bc] | several | - | - | -
Nkcells_EX_Rtotal(e)_[bc] | Nkcells_Rtotal [extracellular space] ⇌ Rtotal [bc] | several | - | - | -
Colon_EX_Rtotal(e)_[bc] | Rtotal [bc] → Colon_Rtotal [extracellular space] | several | - | - | -
Pancreas_EX_Rtotal(e)_[bc] | Rtotal [bc] → Pancreas_Rtotal [extracellular space] | several | - | - | -
Testis_EX_Rtotal(e)_[bc] | Testis_Rtotal [extracellular space] ⇌ Rtotal [bc] | several | - | - | -
RBC_EX_Rtotal(e)_[bc] | RBC_Rtotal [extracellular space] ⇌ Rtotal [bc] | several | - | - | -
Prostate_EX_Rtotal(e)_[bc] | Prostate_Rtotal [extracellular space] ⇌ Rtotal [bc] | several | - | - | -
CD4Tcells_EX_Rtotal(e)_[bc] | CD4Tcells_Rtotal [extracellular space] ⇌ Rtotal [bc] | several | - | - | -
Kidney_EX_Rtotal(e)_[u] | Kidney_Rtotal [extracellular space] → Rtotal [compartment u] | several | - | - | -
Kidney_RTOTALt | Kidney_Rtotal [extracellular space] ⇌ Kidney_Rtotal [cytosol] | several | - | - | -
Kidney_Rtotaltl | Kidney_Rtotal [cytosol] ⇌ Kidney_Rtotal [compartment l] | several | - | - | -
Kidney_Rtotalter | Kidney_Rtotal [cytosol] ⇌ Kidney_Rtotal [endoplasmic reticulum] | several | - | - | -
Kidney_Rtotaltg | Kidney_Rtotal [cytosol] ⇌ Kidney_Rtotal [Golgi apparatus] | several | - | - | -
Spleen_EX_thmmp(e)_[bc] | Spleen_thmmp [extracellular space] ⇌ thmmp [bc] | several | - | - | -
Heart_EX_thmmp(e)_[bc] | Heart_thmmp [extracellular space] ⇌ thmmp [bc] | several | - | - | -
RBC_EX_thmmp(e)_[bc] | RBC_thmmp [extracellular space] ⇌ thmmp [bc] | several | - | - | -
Kidney_EX_thmmp(e)_[bc] | thmmp [bc] → Kidney_thmmp [extracellular space] | several | - | - | -
Kidney_EX_thmmp(e)_[bcK] | Kidney_thmmp [extracellular space] → Kidney_thmmp [bcK] | several | - | - | -
Kidney_EX_thmmp[bcK]_[bc] | Kidney_thmmp [bcK] → thmmp [bc] | several | - | - | -
BBB_THMMP[CSF]upt | thmmp [bc] → thmmp [csf] | several | - | - | -
BBB_THMMP[CSF]exp | thmmp [csf] → thmmp [bc] | several | - | - | -
Testis_EX_thmmp(e)_[bc] | Testis_thmmp [extracellular space] ⇌ thmmp [bc] | several | - | - | -
Liver_EX_thmmp(e)_[bc] | Liver_thmmp [extracellular space] ⇌ thmmp [bc] | several | - | - | -
Kidney_EX_thmmp(e)_[u] | Kidney_thmmp [extracellular space] → thmmp [compartment u] | several | - | - | -
Spleen_EX_txa2(e)_[bc] | Spleen_txa2 [extracellular space] ⇌ txa2 [bc] | several | - | - | -
Kidney_EX_txa2(e)_[bc] | txa2 [bc] → Kidney_txa2 [extracellular space] | several | - | - | -
Kidney_EX_txa2(e)_[u] | Kidney_txa2 [extracellular space] → txa2 [compartment u] | several | - | - | -
Kidney_EX_txa2(e)_[bcK] | Kidney_txa2 [extracellular space] → Kidney_txa2 [bcK] | several | - | - | -
Kidney_EX_txa2[bcK]_[bc] | Kidney_txa2 [bcK] → txa2 [bc] | several | - | - | -
BBB_TXA2[CSF]upt | txa2 [bc] → txa2 [csf] | several | - | - | -
Brain_EX_txa2(e)_[csf] | Brain_txa2 [extracellular space] ⇌ txa2 [csf] | several | - | - | -
BBB_TXA2[CSF]exp | txa2 [csf] → txa2 [bc] | several | - | - | -
Nkcells_EX_txa2(e)_[bc] | Nkcells_txa2 [extracellular space] ⇌ txa2 [bc] | several | - | - | -
Monocyte_EX_txa2(e)_[bc] | Monocyte_txa2 [extracellular space] ⇌ txa2 [bc] | several | - | - | -
Platelet_EX_txa2(e)_[bc] | Platelet_txa2 [extracellular space] ⇌ txa2 [bc] | several | - | - | -
Spleen_EX_23cump(e)_[bc] | Spleen_23cump [extracellular space] ⇌ 23cump [bc] | several | - | - | -
Agland_EX_23cump(e)_[bc] | Agland_23cump [extracellular space] ⇌ 23cump [bc] | several | - | - | -
BBB_23CUMP[CSF]upt | 23cump [bc] → 23cump [csf] | several | - | - | -
Brain_EX_23cump(e)_[csf] | Brain_23cump [extracellular space] ⇌ 23cump [csf] | several | - | - | -
BBB_23CUMP[CSF]exp | 23cump [csf] → 23cump [bc] | several | - | - | -
Prostate_EX_23cump(e)_[bc] | Prostate_23cump [extracellular space] ⇌ 23cump [bc] | several | - | - | -
Kidney_EX_23cump(e)_[bc] | 23cump [bc] → Kidney_23cump [extracellular space] | several | - | - | -
Kidney_EX_23cump(e)_[bcK] | Kidney_23cump [extracellular space] → Kidney_23cump [bcK] | several | - | - | -
Kidney_EX_23cump[bcK]_[bc] | Kidney_23cump [bcK] → 23cump [bc] | several | - | - | -
Scord_EX_23cump(e)_[csf] | Scord_23cump [extracellular space] ⇌ 23cump [csf] | several | - | - | -
Spleen_EX_3ump(e)_[bc] | Spleen_3ump [extracellular space] ⇌ 3 UMP C9H11N2O9P [bc] | several | - | - | -
BBB_3UMP[CSF]upt | 3 UMP C9H11N2O9P [bc] → 3 UMP C9H11N2O9P [csf] | several | - | - | -
Brain_EX_3ump(e)_[csf] | Brain_3ump [extracellular space] ⇌ 3 UMP C9H11N2O9P [csf] | several | - | - | -
Scord_EX_3ump(e)_[csf] | Scord_3ump [extracellular space] ⇌ 3 UMP C9H11N2O9P [csf] | several | - | - | -
BBB_3UMP[CSF]exp | 3 UMP C9H11N2O9P [csf] → 3 UMP C9H11N2O9P [bc] | several | - | - | -
Agland_EX_3ump(e)_[bc] | Agland_3ump [extracellular space] ⇌ 3 UMP C9H11N2O9P [bc] | several | - | - | -
Prostate_EX_3ump(e)_[bc] | Prostate_3ump [extracellular space] ⇌ 3 UMP C9H11N2O9P [bc] | several | - | - | -
Kidney_EX_3ump(e)_[bc] | 3 UMP C9H11N2O9P [bc] → Kidney_3ump [extracellular space] | several | - | - | -
Kidney_EX_3ump(e)_[bcK] | Kidney_3ump [extracellular space] → Kidney_3ump [bcK] | several | - | - | -
Kidney_EX_3ump[bcK]_[bc] | Kidney_3ump [bcK] → 3 UMP C9H11N2O9P [bc] | several | - | - | -
Spleen_EX_aicar(e)_[bc] | Spleen_aicar [extracellular space] ⇌ aicar [bc] | several | - | - | -
Kidney_EX_aicar(e)_[bc] | aicar [bc] → Kidney_aicar [extracellular space] | several | - | - | -
Kidney_EX_aicar(e)_[u] | Kidney_aicar [extracellular space] → aicar [compartment u] | several | - | - | -
Kidney_EX_aicar(e)_[bcK] | Kidney_aicar [extracellular space] → Kidney_aicar [bcK] | several | - | - | -
Kidney_EX_aicar[bcK]_[bc] | Kidney_aicar [bcK] → aicar [bc] | several | - | - | -
BBB_AICAR[CSF]upt | aicar [bc] → aicar [csf] | several | - | - | -
Brain_EX_aicar(e)_[csf] | Brain_aicar [extracellular space] ⇌ aicar [csf] | several | - | - | -
BBB_AICAR[CSF]exp | aicar [csf] → aicar [bc] | several | - | - | -
Lung_EX_aicar(e)_[bc] | Lung_aicar [extracellular space] ⇌ aicar [bc] | several | - | - | -
Skin_EX_aicar(e)_[bc] | Skin_aicar [extracellular space] ⇌ aicar [bc] | several | - | - | -
Retina_EX_aicar(e)_[bc] | Retina_aicar [extracellular space] ⇌ aicar [bc] | several | - | - | -
Heart_EX_aicar(e)_[bc] | Heart_aicar [extracellular space] ⇌ aicar [bc] | several | - | - | -
Agland_EX_aicar(e)_[bc] | Agland_aicar [extracellular space] ⇌ aicar [bc] | several | - | - | -
Urinarybladder_EX_aicar(e)_[bc] | Urinarybladder_aicar [extracellular space] ⇌ aicar [bc] | several | - | - | -
Pthyroidgland_EX_aicar(e)_[bc] | Pthyroidgland_aicar [extracellular space] ⇌ aicar [bc] | several | - | - | -
Stomach_EX_aicar(e)_[bc] | Stomach_aicar [extracellular space] ⇌ aicar [bc] | several | - | - | -
Testis_EX_aicar(e)_[bc] | Testis_aicar [extracellular space] ⇌ aicar [bc] | several | - | - | -
Prostate_EX_aicar(e)_[bc] | Prostate_aicar [extracellular space] ⇌ aicar [bc] | several | - | - | -
Bcells_EX_aicar(e)_[bc] | Bcells_aicar [extracellular space] ⇌ aicar [bc] | several | - | - | -
CD4Tcells_EX_aicar(e)_[bc] | CD4Tcells_aicar [extracellular space] ⇌ aicar [bc] | several | - | - | -
Nkcells_EX_aicar(e)_[bc] | Nkcells_aicar [extracellular space] ⇌ aicar [bc] | several | - | - | -
Monocyte_EX_aicar(e)_[bc] | Monocyte_aicar [extracellular space] ⇌ aicar [bc] | several | - | - | -
Platelet_EX_aicar(e)_[bc] | Platelet_aicar [extracellular space] ⇌ aicar [bc] | several | - | - | -
RBC_EX_aicar(e)_[bc] | RBC_aicar [extracellular space] ⇌ aicar [bc] | several | - | - | -
Adipocytes_EX_aicar(e)_[bc] | Adipocytes_aicar [extracellular space] ⇌ aicar [bc] | several | - | - | -
Scord_EX_aicar(e)_[csf] | Scord_aicar [extracellular space] ⇌ aicar [csf] | several | - | - | -
Spleen_EX_cala(e)_[bc] | Spleen_cala [extracellular space] ⇌ cala [bc] | several | - | - | -
Kidney_EX_cala(e)_[bc] | cala [bc] → Kidney_cala [extracellular space] | several | - | - | -
Kidney_EX_cala(e)_[u] | Kidney_cala [extracellular space] → cala [compartment u] | several | - | - | -
Kidney_EX_cala(e)_[bcK] | Kidney_cala [extracellular space] → Kidney_cala [bcK] | several | - | - | -
Kidney_EX_cala[bcK]_[bc] | Kidney_cala [bcK] → cala [bc] | several | - | - | -
BBB_CALA[CSF]upt | cala [bc] → cala [csf] | several | - | - | -
Brain_EX_cala(e)_[csf] | Brain_cala [extracellular space] ⇌ cala [csf] | several | - | - | -
Scord_EX_cala(e)_[csf] | Scord_cala [extracellular space] ⇌ cala [csf] | several | - | - | -
BBB_CALA[CSF]exp | cala [csf] → cala [bc] | several | - | - | -
Skin_EX_cala(e)_[bc] | Skin_cala [extracellular space] ⇌ cala [bc] | several | - | - | -
Adipocytes_EX_cala(e)_[bc] | Adipocytes_cala [extracellular space] ⇌ cala [bc] | several | - | - | -
Retina_EX_cala(e)_[bc] | Retina_cala [extracellular space] ⇌ cala [bc] | several | - | - | -
Agland_EX_cala(e)_[bc] | Agland_cala [extracellular space] ⇌ cala [bc] | several | - | - | -
Urinarybladder_EX_cala(e)_[bc] | Urinarybladder_cala [extracellular space] ⇌ cala [bc] | several | - | - | -
Thyroidgland_EX_cala(e)_[bc] | Thyroidgland_cala [extracellular space] ⇌ cala [bc] | several | - | - | -
Pthyroidgland_EX_cala(e)_[bc] | Pthyroidgland_cala [extracellular space] ⇌ cala [bc] | several | - | - | -
Stomach_EX_cala(e)_[bc] | Stomach_cala [extracellular space] ⇌ cala [bc] | several | - | - | -
Testis_EX_cala(e)_[bc] | Testis_cala [extracellular space] ⇌ cala [bc] | several | - | - | -
Prostate_EX_cala(e)_[bc] | Prostate_cala [extracellular space] ⇌ cala [bc] | several | - | - | -
Liver_EX_cala(e)_[bc] | Liver_cala [extracellular space] ⇌ cala [bc] | several | - | - | -
Lung_EX_cala(e)_[bc] | Lung_cala [extracellular space] ⇌ cala [bc] | several | - | - | -
Muscle_EX_cala(e)_[bc] | Muscle_cala [extracellular space] ⇌ cala [bc] | several | - | - | -
Spleen_EX_kynate(e)_[bc] | Spleen_kynate [extracellular space] ⇌ kynate [bc] | several | - | - | -
Kidney_EX_kynate(e)_[bc] | kynate [bc] → Kidney_kynate [extracellular space] | several | - | - | -
Kidney_EX_kynate(e)_[u] | Kidney_kynate [extracellular space] → kynate [compartment u] | several | - | - | -
Kidney_EX_kynate(e)_[bcK] | Kidney_kynate [extracellular space] → Kidney_kynate [bcK] | several | - | - | -
Kidney_EX_kynate[bcK]_[bc] | Kidney_kynate [bcK] → kynate [bc] | several | - | - | -
BBB_KYNATE[CSF]upt | kynate [bc] → kynate [csf] | several | - | - | -
Brain_EX_kynate(e)_[csf] | Brain_kynate [extracellular space] ⇌ kynate [csf] | several | - | - | -
BBB_KYNATE[CSF]exp | kynate [csf] → kynate [bc] | several | - | - | -
Prostate_EX_kynate(e)_[bc] | Prostate_kynate [extracellular space] ⇌ kynate [bc] | several | - | - | -
Monocyte_EX_kynate(e)_[bc] | Monocyte_kynate [extracellular space] ⇌ kynate [bc] | several | - | - | -
Testis_EX_kynate(e)_[bc] | Testis_kynate [extracellular space] ⇌ kynate [bc] | several | - | - | -
Urinarybladder_EX_kynate(e)_[bc] | Urinarybladder_kynate [extracellular space] ⇌ kynate [bc] | several | - | - | -
Liver_EX_kynate(e)_[bc] | Liver_kynate [extracellular space] ⇌ kynate [bc] | several | - | - | -
Spleen_EX_3pg(e)_[bc] | Spleen_3pg [extracellular space] ⇌ 3pg [bc] | several | - | - | -
Kidney_EX_3pg(e)_[bc] | 3pg [bc] → Kidney_3pg [extracellular space] | several | - | - | -
Kidney_EX_3pg(e)_[bcK] | Kidney_3pg [extracellular space] → Kidney_3pg [bcK] | several | - | - | -
Kidney_EX_3pg[bcK]_[bc] | Kidney_3pg [bcK] → 3pg [bc] | several | - | - | -
Muscle_EX_3pg(e)_[bc] | Muscle_3pg [extracellular space] ⇌ 3pg [bc] | several | - | - | -
Adipocytes_EX_3pg(e)_[bc] | Adipocytes_3pg [extracellular space] ⇌ 3pg [bc] | several | - | - | -
RBC_EX_3pg(e)_[bc] | RBC_3pg [extracellular space] ⇌ 3pg [bc] | several | - | - | -
Kidney_EX_3pg(e)_[u] | Kidney_3pg [extracellular space] → 3pg [compartment u] | several | - | - | -
Spleen_EX_co2(e)_[bc] | Spleen_co2 [extracellular space] → RBC_co2 [bc] | several | - | - | -
Spleen_EX_pi(e)_[bc] | Spleen_pi [extracellular space] ⇌ Phosphate [bc] | several | - | - | -
Spleen_EX_nh4(e)_[bc] | Spleen_nh4 [extracellular space] ⇌ Ammonium [bc] | several | - | - | -
Spleen_EX_CE2705(e)_[bc] | Spleen_CE2705 [extracellular space] ⇌ CE2705 [bc] | several | - | - | -
Colon_EX_CE2705(e)_[bc] | CE2705 [bc] → Colon_CE2705 [extracellular space] | several | - | - | -
Colon_CE2705t | Colon_CE2705 [extracellular space] ⇌ Colon_CE2705 [cytosol] | several | - | SLC29A2 or SLC29A1 | -
Kidney_EX_CE2705(e)_[bc] | CE2705 [bc] → Kidney_CE2705 [extracellular space] | several | - | - | -
Kidney_CE2705t | Kidney_CE2705 [extracellular space] ⇌ Kidney_CE2705 [cytosol] | several | - | SLC29A2 or SLC29A1 | -
Kidney_CE2705t[bcK] | Kidney_CE2705 [bcK] ⇌ Kidney_CE2705 [cytosol] | several | - | SLC29A2 or SLC29A1 | -
Kidney_EX_CE2705(e)_[u] | Kidney_CE2705 [extracellular space] → CE2705 [compartment u] | several | - | - | -
Kidney_EX_CE2705(e)_[bcK] | Kidney_CE2705 [extracellular space] → Kidney_CE2705 [bcK] | several | - | - | -
Kidney_EX_CE2705[bcK]_[bc] | Kidney_CE2705 [bcK] → CE2705 [bc] | several | - | - | -
Muscle_EX_CE2705(e)_[bc] | Muscle_CE2705 [extracellular space] ⇌ CE2705 [bc] | several | - | - | -
Adipocytes_EX_CE2705(e)_[bc] | Adipocytes_CE2705 [extracellular space] ⇌ CE2705 [bc] | several | - | - | -
Heart_EX_CE2705(e)_[bc] | Heart_CE2705 [extracellular space] ⇌ CE2705 [bc] | several | - | - | -
Stomach_EX_CE2705(e)_[bc] | Stomach_CE2705 [extracellular space] ⇌ CE2705 [bc] | several | - | - | -
BBB_CE2705[CSF]upt | CE2705 [bc] → CE2705 [csf] | several | - | - | -
Brain_EX_CE2705(e)_[csf] | Brain_CE2705 [extracellular space] ⇌ CE2705 [csf] | several | - | - | -
BBB_CE2705[CSF]exp | CE2705 [csf] → CE2705 [bc] | several | - | - | -
Skin_EX_CE2705(e)_[bc] | Skin_CE2705 [extracellular space] ⇌ CE2705 [bc] | several | - | - | -
Agland_EX_CE2705(e)_[bc] | Agland_CE2705 [extracellular space] ⇌ CE2705 [bc] | several | - | - | -
Pthyroidgland_EX_CE2705(e)_[bc] | Pthyroidgland_CE2705 [extracellular space] ⇌ CE2705 [bc] | several | - | - | -
Spleen_EX_ga1_hs(e)_[bc] | Spleen_ga1_hs [extracellular space] ⇌ ga1_hs [bc] | several | - | - | -
BBB_GA1_HS[CSF]upt | ga1_hs [bc] → ga1_hs [csf] | several | - | - | -
Brain_EX_ga1_hs(e)_[csf] | Brain_ga1_hs [extracellular space] ⇌ ga1_hs [csf] | several | - | - | -
BBB_GA1_HS[CSF]exp | ga1_hs [csf] → ga1_hs [bc] | several | - | - | -
Muscle_EX_ga1_hs(e)_[bc] | Muscle_ga1_hs [extracellular space] ⇌ ga1_hs [bc] | several | - | - | -
Stomach_EX_ga1_hs(e)_[bc] | Stomach_ga1_hs [extracellular space] ⇌ ga1_hs [bc] | several | - | - | -
Monocyte_EX_ga1_hs(e)_[bc] | Monocyte_ga1_hs [extracellular space] ⇌ ga1_hs [bc] | several | - | - | -
Kidney_EX_ga1_hs(e)_[bc] | ga1_hs [bc] → Kidney_ga1_hs [extracellular space] | several | - | - | -
Kidney_GA1tl | Kidney_ga1_hs [extracellular space] → Kidney_ga1_hs [compartment l] | several | - | - | -

Subsystem: Transport